KBase model GCF_000012925.1, a genome-scale metabolic model of Geobacter metallireducens GS-15: subsystems with one or two reactions
The model file names no subsystems; reactions are grouped by the subsystem or pathway that their identifiers have in BiGG, VMH, KEGG or MetaCyc, so a group may be only a fragment of its pathway.

- H2O + Isochorismate → Pyruvate + 2,3-Dihydroxy-2,3-dihydrobenzoate in the cytosol. Isochorismate pyruvate-hydrolase (EC 3.3.2.1), encoded by GMET_RS12875.
Subsystem: Biosynthesis of siderophore group nonribosomal peptides

- NADP + (S)-3-Hydroxybutyryl-CoA ⇌ NADPH + H+ + Acetoacetyl-CoA in the cytosol. (S)-3-Hydroxybutanoyl-CoA:NADP+ oxidoreductase (EC 1.1.1.157), encoded by GMET_RS11435 and GMET_RS10455 and GMET_RS08640.
Subsystem: Benzoate degradation

- H2O + ATP + GTP + Sulfate ⇌ Phosphate + PPi + GDP + H+ + APS in the cytosol. Sulfate adenyltransferase, encoded by GMET_RS14330 and GMET_RS14325.
- H2S2O3 + O-Acetyl-L-serine + trdrd → Acetate + H+ + Sulfite + L-Cysteine + trdox in the cytosol. O3-acetyl-L-serine:thiosulfate 2-amino-2-carboxyethyltransferase (reducing, L-cysteine-forming) (EC 2.5.1.47, 2.5.1.49), encoded by GMET_RS14980 and GMET_RS07835.
Subsystem: Cysteine Metabolism

- Glycerol-3-phosphate + Ubiquinone-8 → Glycerone-phosphate + Ubiquinol-8 in the cytosol. sn-glycerol 3-phosphate:ubiquinone-8 oxidoreductase (EC 1.1.5.3, 1.1.99.5), encoded by GMET_RS08440.
- Glycerol-3-phosphate + 2-Demethylmenaquinone 8 → Glycerone-phosphate + 2-Demethylmenaquinol 8 in the cytosol. anaerobic glycerol-3-phosphate dehydrogenase (EC 1.1.5.3, 1.1.99.5), encoded by GMET_RS08440.
Subsystem: glycerol-3-phosphate to cytochrome bo oxidase electron transfer

- D-Arabinose5-phosphate ⇌ D-Ribulose5-phosphate in the cytosol. D-arabinose-5-phosphate aldose-ketose-isomerase (EC 5.3.1.13), encoded by GMET_RS06435.
Subsystem: superpathway of (Kdo)2-lipid A biosynthesis

- H2O + PPi → 2 Phosphate + H+ in the cytosol. diphosphate phosphohydrolase (EC 3.6.1.1), encoded by GMET_RS02510.
Subsystem: (aminomethyl)phosphonate degradation

- 3 H+ + kdo2-lipid a + ADP-L-glycero-D-manno-heptose ⇌ ADP + heptosyl-kdo2-lipidA in the cytosol. heptosyltransferase I (LPS core synthesis) (EC 2.4.-.-), encoded by GMET_RS11750.
- ADP-L-glycero-D-manno-heptose + heptosyl-kdo2-lipidA ⇌ ADP + heptosyl-heptosyl-kdo2-lipidA in the cytosol. heptosyltransferase II (LPS core synthesis) (EC 2.-.-.-), encoded by GMET_RS11820 and GMET_RS07100.
Subsystem: Lipid A-core biosynthesis (E. coli K-12)

- ATP + Acetate ⇌ ADP + Acetylphosphate in the cytosol. ATP:acetate phosphotransferase (EC 2.7.2.1, 2.7.2.15), encoded by GMET_RS05175 and GMET_RS00750.
- Phosphate + Acetyl-CoA ⇌ CoA + Acetylphosphate in the cytosol. acetyl-CoA:phosphate acetyltransferase (EC 2.3.1.8), encoded by GMET_RS05180.
Subsystem: Taurine and hypotaurine metabolism

- H2O [cytosol] → H2O [extracellular space]. H2Ot5, no gene assigned.
Subsystem: Transport, Vacuolar

- H2O + Inositol 1-phosphate → Phosphate + L-Inositol in the cytosol. 1D-myo-Inositol 1-phosphate phosphohydrolase (EC 3.1.3.25), encoded by GMET_RS03500.
- H2O + Inositol 4-phosphate → Phosphate + L-Inositol in the cytosol. 1D-myo-Inositol 4-phosphate phosphohydrolase (EC 3.1.3.25), encoded by GMET_RS03500.
Subsystem: Inositol phosphate metabolism

- S-Dihydroorotate + Menaquinone 8 → Orotate + Menaquinol 8 in the cytosol. dihydroorotic acid (menaquinone-8) (EC 1.3.3.1), encoded by GMET_RS09270 and GMET_RS09275.
Subsystem: Purine and Pyrimidine Biosynthesis

- Isopentenyldiphosphate + all-trans-Hexaprenyl diphosphate → PPi + H+ + all-trans-Heptaprenyl diphosphate in the cytosol. trans-hexaprenyltranstransferase (EC 2.5.1.-, 2.5.1.30), encoded by GMET_RS12360.
Subsystem: Teichoic acid biosynthesis

- Glycerol-3-phosphate + strcoa → CoA + 1-octadecanoyl-sn-glycerol 3-phosphate in the cytosol. acyl-CoA:sn-glycerol-3-phosphate 1-O-acyltransferase (EC 2.3.1.15), encoded by GMET_RS15145 and GMET_RS08035.
Subsystem: superpathway of phospholipid biosynthesis I (bacteria)

- ATP + NH3 + Undecaprenyl-diphospho-N-acetylmuramoyl-(N-acetylglucosamine)-L-alanyl-D-glutamyl-L-lysyl-D-alanyl-D-alanine → ADP + Phosphate + H+ + Undecaprenyl-diphospho-N-acetylmuramoyl-(N-acetylglucosamine)-L-alanyl-D-glutaminyl-L-lysyl-D-alanyl-D-alanine in the cytosol. Undecaprenyl-diphospho-N-acetylmuramoyl-(N-acetylglucosamine)- (EC 6.3.1.2), encoded by GMET_RS06800.
Subsystem: Peptidoglycan Metabolism

- H2O + Benzamide → NH3 + Benzoate in the cytosol. Acylamide aminohydrolase (EC 3.5.1.4), encoded by GMET_RS03565 and GMET_RS17740.
Subsystem: Aminobenzoate degradation

- APS + trdrd → AMP + H+ + Sulfite + trdox in the cytosol. AMP,sulfite:thioredoxin-disulfide oxidoreductase(adenosine-5'-phosphosulfate-forming) (EC 1.8.4.10), encoded by GMET_RS14320.
- 3-phosphoadenylylsulfate + trdrd → Adenosine 3-5-bisphosphate + H+ + Sulfite + trdox in the cytosol. adenosine 3',5'-bisphosphate,sulfite:oxidized-thioredoxin oxidoreductase (3'-phosphoadenosine-5'-phosphosulfate -forming) (EC 1.8.4.8), encoded by GMET_RS14320.
Subsystem: Sulfur metabolism

- ATP + Lipoate ⇌ PPi + Lipoyl-AMP in the cytosol. ATP:lipoate adenylyltransferase (EC 2.7.7.63), encoded by GMET_RS15790.
Subsystem: Lipoic acid metabolism

- 2 H+ + 2 O2- → O2 + H2O2 in the cytosol. Superoxide:superoxide oxidoreductase (EC 1.15.1.1), encoded by GMET_RS12135 or GMET_RS12135.
Subsystem: superoxide radicals degradation

- H2O + GTP → Formate + H+ + 7,8-Dihydroneopterin 3'-triphosphate in the cytosol. GTP 7,8-8,9-dihydrolase (EC 3.5.4.16), encoded by GMET_RS15405.
- 1-4-Dihydroxy-2-naphthoate + Farnesylfarnesylgeraniol → CO2 + PPi + 2-Demethylmenaquinol 8 in the cytosol. 1,4-dihydroxy-2-naphthoate octaprenyltransferase (EC 2.5.1.74), no gene assigned.
Subsystem: superpathway of chorismate metabolism

- NADH + O2 + H+ + 3-Hydroxyphenylacetate → H2O + NAD + Homoprotocatechuate in the cytosol. 3-Hydroxyphenylacetate,NADH:oxygen oxidoreductase (3-hydroxylating) (EC 1.14.13.3, 1.14.14.9), encoded by GMET_RS11155.
- NADH + O2 + H+ + 4-Hydroxyphenylacetate → H2O + NAD + Homoprotocatechuate in the cytosol. 4-hydroxyphenylacetate,NADH:oxygen oxidoreductase (3-hydroxylating) (EC 1.14.13.3, 1.14.14.9), encoded by GMET_RS11155.
Subsystem: Tyrosine metabolism

- Fumarate + Menaquinol 8 ⇌ Succinate + Menaquinone 8 in the cytosol. fumarate reductase (EC 1.3.99.1), encoded by (GMET_RS12065 and GMET_RS01545) or (GMET_RS12065 and GMET_RS12060 and GMET_RS01550 and GMET_RS01545).
- Fumarate + 2-Demethylmenaquinol 8 ⇌ Succinate + 2-Demethylmenaquinone 8 in the cytosol. fumarate reductase (EC 1.3.99.1), encoded by (GMET_RS12065 and GMET_RS01545) or (GMET_RS12065 and GMET_RS12060 and GMET_RS01550 and GMET_RS01545).
Subsystem: Citric Acid Cycle

- NADH [cytosol] + 4.5 H+ [cytosol] + Ubiquinone-8 [cytosol] ⇌ NAD [cytosol] + 3.5 H+ [extracellular space] + Ubiquinol-8 [cytosol]. NADH dehydrogenase (ubiquinone-8 & 3.5 protons) (EC 1.6.5.3), encoded by GMET_RS16800 and GMET_RS16750 and GMET_RS00845 and GMET_RS16795 and GMET_RS00775 and GMET_RS10490 and GMET_RS16785 and GMET_RS00810 and GMET_RS16770 and GMET_RS16810 and GMET_RS00820 and GMET_RS00860 and GMET_RS00830 and GMET_RS16815 and GMET_RS16760 and GMET_RS00790 and GMET_RS16805 and GMET_RS16755 and GMET_RS00840 and GMET_RS10500 and GMET_RS16775 and GMET_RS16780 and GMET_RS16790 and GMET_RS15155 and GMET_RS00770 and GMET_RS00800 and GMET_RS00765 and GMET_RS16765 and GMET_RS00865 and GMET_RS10495.
Subsystem: Oxidoreduction of electron transfer metabolites

- Isopentenyldiphosphate + Farnesyldiphosphate → PPi + H+ + trans,trans,cis-Geranylgeranyl diphosphate in the cytosol. Farnesyl diphosphate:Isopentenyl diphosphate farnesyl cistransferase (EC 2.5.1.-), encoded by GMET_RS06315.
Subsystem: rubber biosynthesis

- H2O + Cys-Gly ⇌ Glycine + L-Cysteine in the cytosol. L-cysteinylglycine dipeptidase (EC 3.4.11.1, 3.4.11.2, 3.4.11.23), encoded by GMET_RS03260 or GMET_RS16845 or GMET_RS04915.
- L-Glutamate + Cys-Gly → H2O + GSH in the cytosol. glutathione gamma-glutamylaminopeptidase (EC 2.3.2.2, 3.4.19.13), no gene assigned.
Subsystem: Glutathione metabolism

- NAD + 6-Phospho-D-gluconate ⇌ NADH + CO2 + D-Ribulose5-phosphate in the cytosol. rxn11040 (EC 1.1.1.343, 1.1.1.44), encoded by GMET_RS13150.
Subsystem: heterolactic fermentation

- ADP [cytosol] + Phosphate [cytosol] + 4 H+ [extracellular space] ⇌ H2O [cytosol] + ATP [cytosol] + 3 H+ [cytosol]. F(1)-ATPase (EC 3.6.3.14, 7.1.2.2), encoded by GMET_RS17090 and GMET_RS16830 and GMET_RS17085 and GMET_RS17070 and GMET_RS17080 and GMET_RS17075.
Subsystem: ATP biosynthesis

- S-Adenosyl-L-methionine + UroporphyrinogenIII ⇌ S-Adenosyl-homocysteine + H+ + Precorrin 1 in the cytosol. S-adenosyl-L-methionine:uroporphyrinogen-III C-methyltransferase (EC 2.1.1.107), encoded by GMET_RS16210.
- S-Adenosyl-L-methionine + Precorrin 1 ⇌ S-Adenosyl-homocysteine + Precorrin 2 in the cytosol. S-adenosyl-L-methionine:precorrin-1 C-methyltransferase (EC 2.1.1.107), encoded by GMET_RS16210.
Subsystem: adenosylcobalamin biosynthesis II (aerobic)

- L-Alanine ⇌ D-Alanine in the cytosol. alanine racemase (EC 5.1.1.1), encoded by GMET_RS14595.
- ATP + 2 D-Alanine → ADP + Phosphate + H+ + Ala-Ala in the cytosol. D-AlanineD-Alanine ligase (ADP-forming) (EC 6.3.2.4), no gene assigned.
Subsystem: D-Alanine metabolism

- NADH + H+ + Ubiquinone-8 → NAD + Ubiquinol-8 in the cytosol. dihydronicotinamide adenine dinucleotide-coenzyme Q reductase (EC 1.6.5.2, 1.6.5.3, 1.6.5.9), encoded by GMET_RS15250.
- Succinate + Ubiquinone-8 ⇌ Fumarate + Ubiquinol-8 in the cytosol. fumarate reductase complex (i.e. FRD, involved in anaerobic respiration, repressed in aerobic respiration) (EC 1.3.5.1, 1.3.99.1), encoded by (GMET_RS12065 and GMET_RS01545) or (GMET_RS12065 and GMET_RS12060 and GMET_RS01550 and GMET_RS01545).
Subsystem: aerobic respiration I (cytochrome c)

- HMG-CoA ⇌ Acetyl-CoA + Acetoacetate in the cytosol. (S)-3-hydroxy-3-methylglutaryl-CoA acetoacetate-lyase (acetyl-CoA-forming) (EC 4.1.3.4), encoded by GMET_RS16505.
- Succinyl-CoA + Acetoacetate ⇌ Succinate + Acetoacetyl-CoA in the cytosol. succinyl-CoA:acetoacetate CoA-transferase (EC 2.8.3.5), encoded by GMET_RS16525 or GMET_RS16520.
Subsystem: Synthesis and degradation of ketone bodies

- Isopentenyldiphosphate + Geranylgeranyl diphosphate → PPi + H+ + pendp in the cytosol. geranylgeranyl-diphosphate:isopentenyl-diphosphate transtransferase (EC 2.5.1.81), encoded by GMET_RS12360.
Subsystem: ophiobolin F biosynthesis

- UDP-N-acetylglucosamine + Undecaprenylphosphate ⇌ UMP + Undecaprenyl diphospho N-acetyl-glucosamine in the cytosol. UDP-N-acetyl-D-glucosamine:undecaprenyl-phosphate N-acetyl-D-glucosamine phosphotransferase (EC 2.7.8.33), encoded by GMET_RS07580.
Subsystem: enterobacterial common antigen biosynthesis

- Isopentenyldiphosphate + pendp → PPi + H+ + all-trans-Hexaprenyl diphosphate in the cytosol. PPTT (EC 2.5.1.-, 2.5.1.33), encoded by GMET_RS12360.
Subsystem: Quinone Biosynthesis

- H2O + ATP + Selenide ⇌ Phosphate + AMP + 2 H+ + Selenophosphate in the cytosol. ATP:selenide, water phosphotransferase (EC 2.7.9.3), encoded by GMET_RS14590.
Subsystem: Selenocompound metabolism

- Phosphate [extracellular space] + 3 Na+ [extracellular space] ⇌ Phosphate [cytosol] + 3 Na+ [cytosol]. phosphate transport in/out via three Na+ symporter (EC 2.A.58.-.-), encoded by GMET_RS09210.
- Ca2+ [extracellular space] + H+ [cytosol] → Ca2+ [cytosol] + H+ [extracellular space]. calcium transport in/out via proton antiporter (EC 2.A.19.-.-), no gene assigned.
Subsystem: Transport, extracellular

- D-fructose-6-phosphate + Glyceraldehyde3-phosphate ⇌ D-Xylulose5-phosphate + D-Erythrose4-phosphate in the cytosol. D-Fructose 6-phosphate:D-glyceraldehyde-3-phosphate glycolaldehyde transferase (EC 2.2.1.1), encoded by GMET_RS00890 or GMET_RS02755 or GMET_RS02750.
Subsystem: Carbon fixation in photosynthetic organisms

- ATP + CoA + ocdca → PPi + AMP + H+ + strcoa in the cytosol. acyl-coenzyme A ligase (EC 6.2.1.3), encoded by GMET_RS11225 and GMET_RS07395 and GMET_RS10200 and GMET_RS11310 and GMET_RS11340 and GMET_RS08105.
- ATP + CoA + Myristic acid → PPi + AMP + H+ + Myristoyl-CoA in the cytosol. acyl-coenzyme A ligase (EC 6.2.1.3), encoded by GMET_RS11310 and GMET_RS11225 and GMET_RS10200 and GMET_RS07395 and GMET_RS08105 and GMET_RS11340.
Subsystem: long-chain fatty acid activation

- Succinate + H+ + Cystathionine ⇌ L-Cysteine + O-Succinyl-L-homoserine in the cytosol. O-Succinyl-L-homoserine succinate-lyase (adding cysteine) (EC 2.5.1.48), encoded by GMET_RS03505.
Subsystem: Methionine and cysteine metabolism

- NAD + 3-Hydroxyisobutyrate ⇌ NADH + H+ + 3-Oxo-2-methylpropanoate in the cytosol. 3-Hydroxy-2-methylpropanoate:NAD+ oxidoreductase (EC 1.1.1.31), encoded by GMET_RS11435 and GMET_RS11060 and GMET_RS11055 and GMET_RS11095.
Subsystem: Valine, leucine, and isoleucine metabolism

- CO2 + H+ + Succinyl-CoA + Reducedferredoxin ⇌ CoA + 2-Oxoglutarate + Oxidizedferredoxin in the cytosol. 2-oxoglutarate synthase (rev) (EC 1.2.7.3), encoded by (GMET_RS06580 and GMET_RS06860) or (GMET_RS06590 and GMET_RS06870) or (GMET_RS06585 and GMET_RS06865) or (GMET_RS06855 and GMET_RS06575).
Subsystem: Central Metabolism

- Fumarate + FADH2 → FAD + Succinate + H+ in the cytosol. Succinate:(acceptor) oxidoreductase (EC 1.3.99.1), encoded by GMET_RS12060 and GMET_RS12065 and GMET_RS01550 and GMET_RS01545.
Subsystem: Carbon fixation pathways in prokaryotes

- NAD + CoA + 2-Oxoglutarate ⇌ NADH + CO2 + Succinyl-CoA in the cytosol. 2-Oxoglutarate dehydrogenase complex (EC 1.2.1.M9, 1.2.4.2, 1.8.1.4), encoded by GMET_RS13880 or GMET_RS13855 or GMET_RS13865.
Subsystem: superpathway of cytosolic glycolysis (plants), pyruvate dehydrogenase and TCA cycle

- H2O + Acrylamide → NH3 + Acrylate in the cytosol. AMID5 (EC 3.5.1.4), encoded by GMET_RS03565 and GMET_RS17740.
Subsystem: Styrene degradation

- AMP + Triphosphate ⇌ ADP + PPi in the cytosol. adenylate kinase (Inorganic triphosphate), encoded by GMET_RS03255.
Subsystem: Nucleotide Metabolism

- S-Dihydroorotate + Ubiquinone-8 → Orotate + Ubiquinol-8 in the cytosol. (S)-dihydroorotate:quinone oxidoreductase (EC 1.3.3.1, 1.3.5.2), encoded by GMET_RS09270 and GMET_RS09275.
Subsystem: superpathway of histidine, purine, and pyrimidine biosynthesis

- H2O + Indole-3-acetamide → NH3 + Indoleacetate in the cytosol. Indole-3-acetamide amidohydrolase (EC 3.5.1.4), encoded by GMET_RS03565 and GMET_RS17740.
Subsystem: Tryptophan metabolism

- ATP + Sedoheptulose7-phosphate ⇌ ADP + H+ + Sedoheptulose 1,7-bisphosphate in the cytosol. ATP:Sedoheptulose 7-phosphate 1-phosphotransferase (EC 2.7.1.11), encoded by GMET_RS08240 and GMET_RS04695.
Subsystem: sedoheptulose bisphosphate bypass

- ATP + Formate + GAR → ADP + Phosphate + H+ + N-Formyl-GAR in the cytosol. glycinamide ribonucleotide transformylase (EC 2.1.2.-), encoded by GMET_RS16000.
Subsystem: superpathway of purine nucleotides de novo biosynthesis II

- NADP + D-glucose-6-phosphate ⇌ NADPH + H+ + 6-phospho-D-glucono-1-5-lactone in the cytosol. D-glucose-6-phosphate:NADP+ 1-oxidoreductase (EC 1.1.1.363, 1.1.1.49), encoded by GMET_RS13145.
Subsystem: pentose phosphate pathway (oxidative branch) I

- ATP + CoA + octadecenoate → PPi + AMP + Octadecenoyl-CoA in the cytosol. fatty-acid--CoA ligase (octadecenoate), encoded by GMET_RS11310 and GMET_RS07395 and GMET_RS10200 and GMET_RS11225 and GMET_RS08105 and GMET_RS11340.
Subsystem: Fatty acid activation

- Maltose + Maltohexaose ⇌ D-Glucose + Maltoheptaose in the cytosol. Amylomaltase (maltohexaose) (EC 2.4.1.25), encoded by GMET_RS12045.
Subsystem: Alternate Carbon Metabolism

- 12 NADPH + Acetyl-CoA + 17 H+ + 6 Malonyl-CoA → 5 H2O + 12 NADP + 7 CoA + 6 CO2 + Myristic acid in the cytosol. b-ketoacyl synthetase (n-C14:0), no gene assigned.
Subsystem: Lipids

- 16 NADPH + 15 H+ + Acetoacetyl-ACP + 7 Malonyl-acyl-carrierprotein- → 8 H2O + 16 NADP + 7 CO2 + 7 ACP + Octadecanoyl-ACP in the cytosol. Fatty acid biosynthesis (n-C18:0), no gene assigned.
Subsystem: Fatty acid synthesis

- Pyruvate + L-Aspartate4-semialdehyde → 2 H2O + H+ + Dihydrodipicolinate in the cytosol. L-Aspartate-4-semialdehyde hydro-lyase (adding pyruvate and cyclizing) (EC 4.2.1.52), no gene assigned.
Subsystem: L-lysine biosynthesis I